Taurine and hypotaurine metabolism in Nocardia terpenica
Subsystem of 455432.5 (emmamglass/ProbioticsAndWomensHealth), a genome-scale metabolic model of Nocardia terpenica. It holds 7 reactions and 13 genes.
The model file names no subsystems; reactions are grouped by the subsystem or pathway that their identifiers have in BiGG, VMH, KEGG or MetaCyc, so a group may be only a fragment of its pathway.
The model names genes by KEGG entries, such as ntp:CRH09_37765. These are probably homologs, not this organism's own genes.

reaction | equation | compartment | EC | gene rule | PMID
rxn34299_c: Acetate Kinase (Ec:2.7.2.1) | ATP + Acetate <-> ADP + Acetylphosphate | cytosol | 2.7.2.1, 2.7.2.15 | ntp:CRH09_37765 | -
rxn34298_c: Acetyl-Coa:Phosphate Acetyltransferase | Phosphate + Acetyl-CoA <-> CoA + Acetylphosphate | cytosol | 2.3.1.8 | ntp:CRH09_37770 | -
rxn01784_c: 3-Sulfino-L-alanine carboxy-lyase | H+ + 3-Sulfinoalanine -> Hypotaurine + CO2 | cytosol | 4.1.1.15, 4.1.1.29 | ntp:CRH09_03705 | -
rxn01231_c: 3-Sulfo-L-Alanine Carboxy-Lyase (Taurine-Forming) | H+ + L-Cysteate -> CO2 + Taurine | cytosol | 4.1.1.-, 4.1.1.15, 4.1.1.29 | ntp:CRH09_03705 | -
rxn03630_c: Taurine, 2-oxoglutarate:O2 oxidoreductase (sulfite-forming) | Taurine + O2 + 2-Oxoglutarate -> Aminoacetaldehyde + CO2 + Succinate + Sulfite | cytosol | 1.14.11.17 | ntp:CRH09_14110 or acd:AOLE_09570 or sur:STAUR_1688 or ntp:CRH09_18440 | -
rxn06025_c: (5-L-Glutamyl)-Peptide:Taurine 5-Glutamyltransferase | (5-L-Glutamyl)-peptide + Taurine <-> 5-Glutamyl-taurine + Peptide | cytosol | 2.3.2.2 | ntp:CRH09_22310 or ntp:CRH09_27780 or amd:AMED_0106 | -
rxn01233_c: Taurine:2-oxoglutarate aminotransferase | 2-Oxoglutarate + Taurine <-> Sulfoacetaldehyde + L-Glutamate | cytosol | 2.6.1.55 | lpil:LIP_2869 or ntp:CRH09_26105 or ntp:CRH09_17175 | -